De Novo Triacylglycerol Biosynthesis TG(14:1(9Z)/20:4(5Z,8Z,11Z,14Z)/22:5(4Z,7Z,10Z,13Z,16Z)) (SMP0088685, PW089704)

Organism: Rattus norvegicus
Category: Metabolic

Description:
A triglyceride (TG, triacylglycerol, TAG, or triacylglyceride) is an ester derived from glycerol and three fatty acids. Triglycerides are the main constituents of body fat in humans and other animals, as well as vegetable fat. They are also present in the blood to enable the bidirectional transference of adipose fat and blood glucose from the liver, and are a major component of human skin oils (Wikipedia). De novo biosynthesis of triglycerides is also known as the phosphatidic acid pathway, and it is mainly associated with the liver and adipose tissue. All membrane-localized enzymes are coloured dark green in the image. First, dihydroxyacetone phosphate (or glycerone phosphate) from glycolysis is used by the cytosolic enzyme glycerol-3-phosphate dehydrogenase [NAD(+)] to synthesize sn-glycerol 3-phosphate. Second, the mitochondrial outer membrane enzyme glycerol-3-phosphate acyltransferase esterifies an acyl-group to the sn-1 position of sn-glycerol 3-phosphate to form 1-acyl-sn-glycerol 3-phosphate (lysophosphatidic acid or LPA). The next three steps are localized to the endoplasmic reticulum membrane. The enzyme 1-acyl-sn-glycerol-3-phosphate acyltransferase converts LPA into phosphatidic acid (1,2-diacyl-sn-glycerol 3-phosphate) by esterifying an acyl-group to the sn-2 position of the glycerol backbone. Next, magnesium-dependent phosphatidate phosphatase catalyzes the conversion of phosphatidic acid into diacylglycerol. Last, the enzyme diacylglycerol O-acyltransferase synthesizes triacylglycerol from diacylglycerol and a fatty acyl-CoA.

Proteins:
Glycerol-3-phosphate dehydrogenase [NAD(+)] (Gpd1l, D3ZAP9); Glycerol-3-phosphate acyltransferase 2, mitochondrial (Gpat2, D3ZI76); 1-acylglycerol-3-phosphate O-acyltransferase 1; Lipin 2; Diacylglycerol O-acyltransferase 1 (Dgat1, Q9ERM3)

Metabolites:
Arachidonyl-CoA; Coenzyme A; DG(14:1(9Z)/20:4(5Z,8Z,11Z,14Z)/0:0); Dihydroxyacetone phosphate; Glycerol 3-phosphate; Hydrogen Ion; LPA(14:1(9Z)/0:0); Myristoleoyl-CoA; NAD; NADH; Osbondoyl-CoA; PA(14:1(9Z)/20:4(5Z,8Z,11Z,14Z)); Phosphate; TG(14:1(9Z)/20:4(5Z,8Z,11Z,14Z)/22:5(4Z,7Z,10Z,13Z,16Z)); Water

Reactions and transport:
1. NADH + Dihydroxyacetone phosphate + Hydrogen Ion => NAD + Glycerol 3-phosphate; enzyme: Glycerol-3-phosphate dehydrogenase [NAD(+)], cytoplasmic (Gpd1l)
2. Myristoleoyl-CoA + Glycerol 3-phosphate => Coenzyme A + LPA(14:1(9Z)/0:0); enzyme: Glycerol-3-phosphate acyltransferase 2, mitochondrial (Gpat2)
3. Transport: LPA(14:1(9Z)/0:0) [Mitochondrial Outer Membrane] => LPA(14:1(9Z)/0:0) [Endoplasmic Reticulum Membrane]
4. Arachidonyl-CoA + LPA(14:1(9Z)/0:0) => Coenzyme A + PA(14:1(9Z)/20:4(5Z,8Z,11Z,14Z)); enzyme: 1-acylglycerol-3-phosphate O-acyltransferase 1
5. Water + PA(14:1(9Z)/20:4(5Z,8Z,11Z,14Z)) => DG(14:1(9Z)/20:4(5Z,8Z,11Z,14Z)/0:0) + Phosphate; enzyme: Lipin 2
6. Osbondoyl-CoA + DG(14:1(9Z)/20:4(5Z,8Z,11Z,14Z)/0:0) => Coenzyme A + TG(14:1(9Z)/20:4(5Z,8Z,11Z,14Z)/22:5(4Z,7Z,10Z,13Z,16Z)); enzyme: Diacylglycerol O-acyltransferase (Dgat1)

Linked pathways:
Glycolysis via Dihydroxyacetone phosphate